A KEGG organism pathway
Organism: Sphingomonas sp. LK11 (Prokaryotes > Bacteria > Alphaproteobacteria > Sphingomonas)
The steps and any description are KEGG's general ones. This genome's genes are matched to them by orthology.

[Reaction sequence 1]
(1) Oxaloacetate => Phosphoenolpyruvate. ATP + Oxaloacetate <=> ADP + Phosphoenolpyruvate + CO2 (R00341, EC 4.1.1.49). Catalysed by phosphoenolpyruvate carboxykinase (ATP): AV944_11495.
(2) Phosphoenolpyruvate <=> 2-Phospho-D-glycerate. 2-Phospho-D-glycerate <=> Phosphoenolpyruvate + H2O (R00658, EC 4.2.1.11). Catalysed by enolase 1/2/3: eno (AV944_10845), AV944_17665.
(3) 2-Phospho-D-glycerate <=> 3-Phospho-D-glycerate (R01518, EC 5.4.2.11). Catalysed by 2,3-bisphosphoglycerate-dependent phosphoglycerate mutase: gpmA (AV944_03895), AV944_17660.
(4) 3-Phospho-D-glycerate <=> 3-Phospho-D-glyceroyl phosphate. ATP + 3-Phospho-D-glycerate <=> ADP + 3-Phospho-D-glyceroyl phosphate (R01512, EC 2.7.2.3). Catalysed by phosphoglycerate kinase: pgk (AV944_12985).
(5) 3-Phospho-D-glyceroyl phosphate <=> D-Glyceraldehyde 3-phosphate. D-Glyceraldehyde 3-phosphate + Orthophosphate + NAD+ <=> 3-Phospho-D-glyceroyl phosphate + NADH + H+ (R01061, EC 1.2.1.12). Catalysed by glyceraldehyde 3-phosphate dehydrogenase (phosphorylating): gapA (AV944_12995).
(6) D-Glyceraldehyde 3-phosphate <=> Glycerone phosphate (R01015, EC 5.3.1.1). Catalysed by triosephosphate isomerase (TIM): AV944_08055, AV944_12755.
(7) Glycerone phosphate + D-Glyceraldehyde 3-phosphate <=> D-Fructose 1,6-bisphosphate. D-Fructose 1,6-bisphosphate <=> Glycerone phosphate + D-Glyceraldehyde 3-phosphate (R01068, EC 4.1.2.13). Catalysed by fructose-bisphosphate aldolase, class I: AV944_12970.
(8) D-Fructose 1,6-bisphosphate => D-Fructose 6-phosphate. D-Fructose 1,6-bisphosphate + H2O <=> D-Fructose 6-phosphate + Orthophosphate (R00762, EC 3.1.3.11). Catalysed by fructose-1,6-bisphosphatase I: AV944_06200; fructose-1,6-bisphosphatase II / sedoheptulose-1,7-bisphosphatase: glpX (AV944_04565).

[Reaction sequence 2]
(1) Pyruvate + Thiamin diphosphate => 2-(alpha-Hydroxyethyl)thiamine diphosphate. Pyruvate + Thiamin diphosphate <=> 2-(alpha-Hydroxyethyl)thiamine diphosphate + CO2 (R00014, EC 1.2.4.1). Catalysed by pyruvate dehydrogenase E1 component subunit alpha: AV944_08785; pyruvate dehydrogenase E1 component subunit beta: AV944_08790.
(2) 2-(alpha-Hydroxyethyl)thiamine diphosphate + Enzyme N6-(lipoyl)lysine <=> [Dihydrolipoyllysine-residue acetyltransferase] S-acetyldihydrolipoyllysine + Thiamin diphosphate (R03270, EC 1.2.4.1). Catalysed by pyruvate dehydrogenase E1 component subunit alpha: AV944_08785; pyruvate dehydrogenase E1 component subunit beta: AV944_08790.
(3) [Dihydrolipoyllysine-residue acetyltransferase] S-acetyldihydrolipoyllysine <=> Acetyl-CoA + Enzyme N6-(dihydrolipoyl)lysine. Acetyl-CoA + Enzyme N6-(dihydrolipoyl)lysine <=> CoA + [Dihydrolipoyllysine-residue acetyltransferase] S-acetyldihydrolipoyllysine (R02569, EC 2.3.1.12). Catalysed by pyruvate dehydrogenase E2 component (dihydrolipoyllysine-residue acetyltransferase): AV944_14570.
* Alternative to steps 1-3: Pyruvate => Acetyl-CoA. Pyruvate + CoA + NAD+ <=> Acetyl-CoA + CO2 + NADH + H+ (R00209, EC 1.2.1.104). Catalysed by pyruvate dehydrogenase E1 component subunit alpha: AV944_08785; pyruvate dehydrogenase E1 component subunit beta: AV944_08790; dihydrolipoyl dehydrogenase: AV944_14555, AV944_16195; pyruvate dehydrogenase E2 component (dihydrolipoyllysine-residue acetyltransferase): AV944_14570.
(4) Enzyme N6-(dihydrolipoyl)lysine <=> Enzyme N6-(lipoyl)lysine. Enzyme N6-(dihydrolipoyl)lysine + NAD+ <=> Enzyme N6-(lipoyl)lysine + NADH + H+ (R07618, EC 1.8.1.4). Catalysed by dihydrolipoyl dehydrogenase: AV944_14555, AV944_16195.

[Reaction sequence 3 (genes listed for only part of it)]
(1) alpha-D-Glucose => alpha-D-Glucose 6-phosphate. ATP + alpha-D-Glucose <=> ADP + alpha-D-Glucose 6-phosphate (R01786, EC 2.7.1.2). Catalysed by glucokinase: AV944_12245.
(2) alpha-D-Glucose 6-phosphate <=> D-Fructose 6-phosphate (R13199, EC 5.3.1.9). Catalysed by glucose-6-phosphate isomerase: AV944_15965.
(3) D-Fructose 6-phosphate => D-Fructose 1,6-bisphosphate. Reaction R00756 or R05805. No gene is listed for this step.
(4) D-Fructose 1,6-bisphosphate <=> Glycerone phosphate + D-Glyceraldehyde 3-phosphate. Reaction R01068 (AV944_12970), as in step 7 of reaction sequence 1.
(5) Glycerone phosphate <=> D-Glyceraldehyde 3-phosphate. Reaction R01015 (AV944_08055, AV944_12755), as in step 6 of reaction sequence 1.
(6) D-Glyceraldehyde 3-phosphate <=> 3-Phospho-D-glyceroyl phosphate. Reaction R01061 (gapA), as in step 5 of reaction sequence 1.
(7) 3-Phospho-D-glyceroyl phosphate <=> 3-Phospho-D-glycerate. Reaction R01512 (pgk), as in step 4 of reaction sequence 1.
(8) 3-Phospho-D-glycerate <=> 2-Phospho-D-glycerate. Reaction R01518 (gpmA, AV944_17660), as in step 3 of reaction sequence 1.
(9) 2-Phospho-D-glycerate <=> Phosphoenolpyruvate. Reaction R00658 (eno, AV944_17665), as in step 2 of reaction sequence 1.
(10) Phosphoenolpyruvate => Pyruvate. ATP + Pyruvate <=> ADP + Phosphoenolpyruvate (R00200, EC 2.7.1.40). Catalysed by pyruvate kinase: AV944_16185.

[Further reactions]
* alpha-D-Glucose <=> beta-D-Glucose (R01602, EC 5.1.3.3). Catalysed by aldose 1-epimerase: AV944_00275.
* beta-D-Glucose => beta-D-Glucose 6-phosphate. ATP + beta-D-Glucose <=> ADP + beta-D-Glucose 6-phosphate (R01600, EC 2.7.1.2). Catalysed by glucokinase: AV944_12245.
* alpha-D-Glucose 6-phosphate <=> beta-D-Glucose 6-phosphate (R02739, EC 5.3.1.9). Catalysed by glucose-6-phosphate isomerase: AV944_15965.
* alpha-D-Glucose 6-phosphate <=> beta-D-Fructose 6-phosphate (R02740, EC 5.3.1.9). Catalysed by glucose-6-phosphate isomerase: AV944_15965.
* Pyruvate <=> Phosphoenolpyruvate. ATP + Pyruvate + Orthophosphate <=> AMP + Phosphoenolpyruvate + Diphosphate (R00206, EC 2.7.9.1). Catalysed by pyruvate, orthophosphate dikinase: AV944_15110.
* Acetate => Acetyl-CoA. ATP + Acetate + CoA <=> AMP + Diphosphate + Acetyl-CoA (R00235, EC 6.2.1.1). Catalysed by acetyl-CoA synthetase: AV944_00810.
* Acetaldehyde <=> Acetate. Acetaldehyde + NADP+ + H2O <=> Acetate + NADPH + H+ (R00711, EC 1.2.1.-). Catalysed by aldehyde dehydrogenase: AV944_01535.
* Ethanol <=> Acetaldehyde. Ethanol + NADP+ <=> Acetaldehyde + NADPH + H+ (R00746, EC 1.1.1.2). Catalysed by alcohol dehydrogenase (NADP+): AV944_02805.
* Ethanol <=> Acetaldehyde. Ethanol + NAD+ <=> Acetaldehyde + NADH + H+ (R00754, EC 1.1.1.1). Catalysed by S-(hydroxymethyl)glutathione dehydrogenase / alcohol dehydrogenase: AV944_14260; alcohol dehydrogenase, propanol-preferring: AV944_01540.
* D-Glucose 1-phosphate <=> alpha-D-Glucose 6-phosphate (R00959, EC 5.4.2.2). Catalysed by phosphoglucomutase: AV944_17260.

This pathway is Glycolysis / Gluconeogenesis - Sphingomonas sp. LK11.
KEGG pathway splk00010
Class: Metabolism > Carbohydrate metabolism

[Modules complete in this genome]
* Glycolysis, core module involving three-carbon compounds (M00002)
* Gluconeogenesis, oxaloacetate => fructose-6P (M00003)
* Pyruvate oxidation, pyruvate => acetyl-CoA (M00307)
